CoA synthesis in Burkholderia cenocepacia H111
Subsystem of AGORA2 Burkholderia cenocepacia H111, a genome-scale metabolic model of Burkholderia cenocepacia H111, version 2.01. It holds 13 reactions and 17 genes.

1. ATP:Pantothenate 4-Phosphotransferase, EC 2.7.1.33
   ATP + pantetheine <-> ADP + proton + Pantetheine 4-phosphate  (cytosol)
   Genes: 1055524.3.5528_9.peg

2. Phosphopantetheine Adenylyltransferase (Ec 2.7.7.3)
   ATP + proton + Pantetheine 4-phosphate -> Dephospho-CoA + Diphosphate  (cytosol)
   Genes: 1055524.3.7111_15.peg

3. Dephospho Coenzyme A Kinase, EC 2.7.1.24
   ATP + Dephospho-CoA -> ADP + Coenzyme A + proton  (cytosol)
   Genes: 1055524.3.3904_12.peg

4. 2 dehydropantoate formaldehyde lyase 3 methyl 2 oxobutanoate forming
   2-Dehydropantoate <-> 3-methyl-2-oxobutanoate + formaldehyde  (cytosol)
   Genes: I35_RS02795

5. 3-methyl-2-oxobutanoate hydroxymethyltransferase, EC 2.1.2.11
   3-methyl-2-oxobutanoate + Water + 5,10-Methylenetetrahydrofolate -> 2-Dehydropantoate + 5,6,7,8-Tetrahydrofolate  (cytosol)
   Genes: 1055524.3.2352.peg or 1055524.3.5014.peg

6. 2-dehydropantoate 2-reductase, EC 1.1.1.169
   2-Dehydropantoate + proton + Nicotinamide adenine dinucleotide phosphate - reduced -> Nicotinamide adenine dinucleotide phosphate + (R)-Pantoate  (cytosol)
   Genes: 1055524.3.2913.peg or 1055524.3.3197.peg or 1055524.3.3392.peg or 1055524.3.3435.peg or 1055524.3.5856.peg or 1055524.3.5972.peg

7. pantothenate synthase, EC 6.3.2.1
   beta-alanine + ATP + (R)-Pantoate -> AMP + proton + (R)-Pantothenate + Diphosphate  (cytosol)
   Genes: 1055524.3.2799.peg

8. Pantothenate Kinase, EC 2.7.1.33
   ATP + (R)-Pantothenate -> D-4-Phosphopantothenate + ADP + proton  (cytosol)
   Genes: 1055524.3.5528_9.peg

9. Phosphopantothenate-Cysteine Ligase, EC 6.3.2.-, 6.3.2.5
   D-4-Phosphopantothenate + ATP + L-cysteine -> N-((R)-4-Phosphopantothenoyl)-L-cysteine + AMP + proton + Diphosphate  (cytosol)
   Genes: I35_RS12940

10. Phosphopantothenoylcysteine Decarboxylase, EC 4.1.1.36
   N-((R)-4-Phosphopantothenoyl)-L-cysteine + proton -> Carbon dioxide + Pantetheine 4-phosphate  (cytosol)
   Genes: 1055524.3.2874.peg

11. (R)-4-Phosphopantothenate:L-Cysteine Ligase Ec:6.3.2.5
   D-4-Phosphopantothenate + CTP + L-cysteine -> N-((R)-4-Phosphopantothenoyl)-L-cysteine + CMP + proton + Diphosphate  (cytosol)
   Genes: 1055524.3.2874.peg

12. acyl-carrier protein synthase, EC 2.7.8.7
   apoprotein + Coenzyme A -> acyl carrier protein + proton + adenosine 3,5-bismonophosphate(4-)  (cytosol)
   Genes: I35_RS05040

13. [acyl-carrier-protein] phosphodiesterase, EC 3.1.4.14
   acyl carrier protein + Water -> apoprotein + proton + Pantetheine 4-phosphate  (cytosol)
   Genes: I35_RS31005